One subsystem of Achromobacter_insuavis_AXX-A_fna_assembly_RAST_fbamodel_SEED_model (opencobra/COBRA.papers), a genome-scale metabolic model of Achromobacter insuavis: 6 reactions and 12 genes.
The model file names no subsystems; reactions are grouped by the subsystem or pathway that their identifiers have in BiGG, VMH, KEGG or MetaCyc, so a group may be only a fragment of its pathway.

- 2,4-Dihydroxyhept-2-enedioate → Pyruvate + 4-Oxobutanoate in the cytosol_0. rxn01203 (EC 4.1.2.-), encoded by Achromobacter_insuavis_AXX-A.fna_assembly.RAST.CDS.5469 or Achromobacter_insuavis_AXX-A.fna_assembly.RAST.CDS.6122 or Achromobacter_insuavis_AXX-A.fna_assembly.RAST.CDS.5105.
- O2 + Homoprotocatechuate → H+ + 5-Carboxymethyl-2-hydroxymuconic semialdehyde in the cytosol_0. 3,4-Dihydroxyphenylacetate:oxygen 2,3-oxidoreductase (decyclizing) (EC 1.13.11.15), encoded by Achromobacter_insuavis_AXX-A.fna_assembly.RAST.CDS.6117.
- H2O + NAD + 5-Carboxymethyl-2-hydroxymuconic semialdehyde → NADH + 2 H+ + 5-Carboxymethyl-2-hydroxymuconate in the cytosol_0. 5-carboxymethyl-2-hydroxymuconic-semialdehyde:NAD+ oxidoreductase (EC 1.1.1.312, 1.2.1.45, 1.2.1.60), encoded by Achromobacter_insuavis_AXX-A.fna_assembly.RAST.CDS.6118.
- 2,4-Dihydroxyhept-2-enedioate → H2O + 2-Oxohept-3-enedioate in the cytosol_0. rxn02883 (EC 4.2.1.-), encoded by Achromobacter_insuavis_AXX-A.fna_assembly.RAST.CDS.5468 or Achromobacter_insuavis_AXX-A.fna_assembly.RAST.CDS.6121 or Achromobacter_insuavis_AXX-A.fna_assembly.RAST.CDS.5072.
- H+ + 5-Carboxy-2-oxohept-3-enedioate → CO2 + 2-Hydroxyhepta-2,4-dienedioate in the cytosol_0. 5-Oxopent-3-ene-1,2,5-tricarboxylate carboxy-lyase (EC 4.1.1.68), encoded by Achromobacter_insuavis_AXX-A.fna_assembly.RAST.CDS.6116 or Achromobacter_insuavis_AXX-A.fna_assembly.RAST.CDS.5467 or Achromobacter_insuavis_AXX-A.fna_assembly.RAST.CDS.6120 or Achromobacter_insuavis_AXX-A.fna_assembly.RAST.CDS.6119.
- 2-Hydroxyhepta-2,4-dienedioate → 2-Oxohept-3-enedioate in the cytosol_0. rxn02885 (EC 5.3.2.M1, 5.3.3.-), encoded by Achromobacter_insuavis_AXX-A.fna_assembly.RAST.CDS.5467 or Achromobacter_insuavis_AXX-A.fna_assembly.RAST.CDS.6120 or Achromobacter_insuavis_AXX-A.fna_assembly.RAST.CDS.6119.

Subsystem: Tyrosine metabolism